Sulfur metabolism in Clostridium botulinum (strain Alaska E43 / Type E3)
Subsystem of Path2Models BMID000000141657, a genome-scale metabolic model of Clostridium botulinum (strain Alaska E43 / Type E3). It holds 8 reactions and 15 genes.
The model assigns no subsystems; reactions are grouped by the KEGG pathway of their KEGG reaction, so a group may be only a fragment of its pathway. Arrows are two-way because the pipeline did not curate directions.

1. O3-acetyl-L-serine:hydrogen-sulfide 2-amino-2-carboxyethyltransferase (MNXR30965_i), EC 2.5.1.47, 2.5.1.49, 2.5.1.65, 4.2.99.8
   acetate + L-cysteine zwitterion <=> O-acetyl-L-serine zwitterion + hydrogen sulfide  (intracellular)
   Genes: CLH_1484 or CLH_2828 or MetaCyc_GHKO_331_MONOMER or MetaCyc_GHKO_1479_MONOMER or MetaCyc_GHKO_2819_MONOMER

2. acetyl-CoA:L-serine O-acetyltransferase (MNXR4808_i), EC 2.3.1.30
   CoA + O-acetyl-L-serine zwitterion <=> acetyl-CoA(4-) + L-serine  (intracellular)
   Genes: CLH_2827 or MetaCyc_GHKO_2818_MONOMER

3. hydrogen-sulfide:acceptor oxidoreductase (MNXR56720_i), EC 1.8.99.1
   3 H2O + hydrogen sulfide + an oxidized electron acceptor <=> 6 H(+) + AH2 + HSO(3)(-)  (intracellular)
   Genes: MetaCyc_GHKO_655_MONOMER or MetaCyc_GHKO_656_MONOMER or MetaCyc_GHKO_657_MONOMER or MetaCyc_GHKO_2644_MONOMER or MetaCyc_GHKO_2781_MONOMER or MetaCyc_GHKO_2782_MONOMER or MetaCyc_GHKO_2783_MONOMER

4. adenosine 3',5'-bisphosphate,sulfite:oxidized-thioredoxin oxidoreductase (3'-phosphoadenosine-5'-phosphosulfate -forming) (MNXR4102_i), EC 1.8.4.8
   H(+) + thioredoxin disulfide + adenosine 3',5'-bisphosphate + HSO(3)(-) <=> thioredoxin + 3'-phosphoadenosine-5'-phosphosulfate  (intracellular)
   Genes: MetaCyc_GHKO_655_MONOMER or MetaCyc_GHKO_657_MONOMER or MetaCyc_GHKO_2781_MONOMER or MetaCyc_GHKO_2783_MONOMER

5. Hydrogen-sulfide:ferredoxin oxidoreductase (MNXR56739_i), EC 1.8.7.1
   8 H(+) + 3 reduced ferredoxin + HSO(3)(-) <=> 3 oxidized ferredoxin + 3 H2O + hydrogen sulfide  (intracellular)
   Genes: MetaCyc_GHKO_655_MONOMER or MetaCyc_GHKO_657_MONOMER or MetaCyc_GHKO_2781_MONOMER or MetaCyc_GHKO_2783_MONOMER

6. hydrogen-sulfide:NADP+ oxidoreductase (MNXR32737_i), EC 1.8.1.2, 1.8.2.2
   3 H2O + 3 NADP(+) + hydrogen sulfide <=> 3 H(+) + 3 NADPH + HSO(3)(-)  (intracellular)
   Genes: MetaCyc_GHKO_655_MONOMER or MetaCyc_GHKO_657_MONOMER or MetaCyc_GHKO_2781_MONOMER or MetaCyc_GHKO_2783_MONOMER

7. Succinyl-CoA:L-homoserine O-succinyltransferase (MNXR3051_i), EC 2.3.1.46
   CoA + O-succinyl-L-homoserinate(1-) <=> L-homoserine zwitterion + succinyl-CoA(5-)  (intracellular)
   Genes: CLH_2655

8. ATP:sulfate adenylyltransferase (MNXR4764_i), EC 2.7.7.4
   H(+) + ATP + sulfate <=> diphosphate(3-) + adenosine 5'-phosphosulfate  (intracellular)